Cardiolipin Biosynthesis CL(10:0/a-17:0/i-22:0/i-22:0) (SMP0180079)

Organism: Homo sapiens
Category: Metabolic

Summary:
Cardiolipin (CL) is an important component of the inner mitochondrial membrane where it constitutes about 20% of the total lipid composition. It is essential for the optimal function of numerous enzymes that are involved in mitochondrial energy metabolism (Wikipedia). Cardiolipin biosynthesis occurs mainly in the mitochondria, but there also exists an alternative synthesis route for CDP-diacylglycerol that takes place in the endoplasmic reticulum. This second route may supplement this pathway. All membrane-localized enzymes are coloured dark green in the image. First, dihydroxyacetone phosphate (or glycerone phosphate) from glycolysis is used by the cytosolic enzyme glycerol-3-phosphate dehydrogenase [NAD(+)] to synthesize sn-glycerol 3-phosphate. Second, the mitochondrial outer membrane enzyme glycerol-3-phosphate acyltransferase esterifies an acyl-group to the sn-1 position of sn-glycerol 3-phosphate to form 1-acyl-sn-glycerol 3-phosphate (lysophosphatidic acid or LPA). Third, the enzyme 1-acyl-sn-glycerol-3-phosphate acyltransferase converts LPA into phosphatidic acid (PA or 1,2-diacyl-sn-glycerol 3-phosphate) by esterifying an acyl-group to the sn-2 position of the glycerol backbone. PA is then transferred to the inner mitochondrial membrane to continue cardiolipin synthesis. Fourth, magnesium-dependent phosphatidate cytidylyltransferase catalyzes the conversion of PA into CDP-diacylglycerol. Fifth, CDP-diacylglycerol--glycerol-3-phosphate 3-phosphatidyltransferase synthesizes phosphatidylglycerophosphate (PGP). Sixth, phosphatidylglycerophosphatase and protein-tyrosine phosphatase dephosphorylates PGP to form phosphatidylglycerol (PG). Last, cardiolipin synthase catalyzes the synthesis of cardiolipin by transferring a phosphatidyl group from a second CDP-diacylglycerol to PG. It requires a divalent metal cation cofactor.

Reactions among these elements:
1. Dihydroxyacetone phosphate + NADH => Glycerol 3-phosphate + NAD; catalyst: Glycerol-3-phosphate dehydrogenase [NAD(+)], cytoplasmic (GPD1)
2. Decanoyl-CoA + Glycerol 3-phosphate => Coenzyme A + LysoPA(10:0/0:0); catalyst: Glycerol-3-phosphate acyltransferase (GPAM), glycerol-3-phosphate acyltransferase
3. LysoPA(10:0/0:0) + Anteisoheptadecanoyl-CoA => Coenzyme A + PA(10:0/a-17:0); catalyst: 1-Acyl-sn-glycerol-3-phosphate acyltransferase epsilon

Proteins:
Glycerol-3-phosphate dehydrogenase [NAD(+)], cytoplasmic (GPD1, P21695); 1-Acyl-sn-glycerol-3-phosphate acyltransferase epsilon (AGPAT5, Q9NUQ2); Phosphatidate cytidylyltransferase 2 (CDS2, O95674); CDP-diacylglycerol--glycerol-3-phosphate 3-phosphatidyltransferase, mitochondrial (PGS1, Q32NB8); Phosphatidylglycerophosphatase and protein-tyrosine phosphatase 1 (PTPMT1, Q8WUK0); Cardiolipin synthase (CRLS1, Q9UJA2); Glycerol-3-phosphate acyltransferase

Genes in the diagram:
GPAM

Metabolites:
Anteisoheptadecanoyl-CoA; CDP-DG(i-22:0/i-22:0); Coenzyme A; Cytidine monophosphate; Cytidine triphosphate; Decanoyl-CoA; Dihydroxyacetone phosphate; Glycerol 3-phosphate; Hydrogen Ion; LysoPA(10:0/0:0); NAD; NADH; PA(10:0/a-17:0); PG(16:0/16:0); Phosphate; Pyrophosphate; Water

References:
PMID 16678169, PMID 21173190, PMID 22409430, PMID 18238778, PMID 16460752, PMID 24549054, PMID 7772607, PMID 14702039, PMID 17974005